34062.31 (emmamglass/PATHGENN): Lysine degradation
Organism: Faucicola osloensis
4 reactions and 4 genes.
The model file names no subsystems; reactions are grouped by the subsystem or pathway that their identifiers have in BiGG, VMH, KEGG or MetaCyc, so a group may be only a fragment of its pathway.
Identifiers like pali:A3K91_1223 are KEGG genes, often of other species, which seem to stand in for this genome's matching genes.

- L-Lysine + NADPH + O2 -> H2O + NADP + N6-Hydroxy-L-lysine in the cytosol. L-lysine 6-monooxygenase (NADPH) (EC 1.14.13.59), encoded by pali:A3K91_1223.
- N6-Hydroxy-L-lysine + Acetyl-CoA -> N6-Acetyl-N6-hydroxylysine + CoA in the cytosol. Acetyl-CoA:N6-hydroxy-L-lysine 6-acetyltransferase (EC 2.3.1.102), encoded by acum:C9E88_011230.
- L-Lysine <-> L-beta-Lysine in the cytosol. L-Lysine 2,3-aminomutase (EC 5.4.3.2), encoded by tgr:Tgr7_1231.
- 5-Oxopentanoate + H2O + NAD <-> Glutarate + NADH + 2 H+ in the cytosol. glutarate-semialdehyde:NAD+ oxidoreductase (EC 1.2.1.20), encoded by mos:AXE82_10620.